Phospholipid Biosynthesis CL(16:1(9Z)/18:1(9Z)/18:1(9Z)/19:0cycw7) (SMP0001620, PW001605)

Organism: Escherichia coli
Category: Metabolite Pathway / Metabolic

Summary:
Phospholipids are membrane components in E. coli. The major phospholipids of E. coli are phosphatidylethanolamine, phosphatidylglycerol, and cardiolipin. All phospholipids contain sn-glycerol-3-phosphate esterified with fatty acids at the sn-1 and sn-2 positions. The reaction starts from a glycerone phosphate (dihydroxyacetone phosphate) produced in glycolysis. The glycerone phosphate is transformed into an sn-glycerol 3-phosphate (glycerol 3 phosphate) by NADPH-driven glycerol-3-phosphate dehydrogenase. sn-Glycerol 3-phosphate is transformed to a 1-acyl-sn-glycerol 3-phosphate (lysophosphatidic acid). This can be achieved by an sn-glycerol-3-phosphate acyltransferase that interacts either with a long-chain acyl-CoA or with an acyl-[acp]. The 1-acyl-sn-glycerol 3-phosphate is transformed into a 1,2-diacyl-sn-glycerol 3-phosphate (phosphatidic acid) through a 1-acylglycerol-3-phosphate O-acyltransferase. This compound is then converted into a CPD-diacylglycerol through a CTP phosphatidate cytididyltransferase. CPD-diacylglycerol can be transformed either into an L-1-phosphatidylserine or an L-1-phosphatidylglycerol-phosphate through a phosphatidylserine synthase or a phosphatidylglycerophosphate synthase, respectively. The L-1-phosphatidylserine transforms into L-1-phosphatidylethanolamine through a phosphatidylserine decarboxylase. On the other hand, L-1-phosphatidylglycerol-phosphate gets transformed into an L-1-phosphatidyl-glycerol through a phosphatidylglycerophosphatase. These 2 products combine to produce a cardiolipin and an ethanolamine. The L-1 phosphatidyl-glycerol can also interact with cardiolipin synthase resulting in a glycerol and a cardiolipin.

Proteins:
1-acyl-sn-glycerol-3-phosphate acyltransferase (plsC, P26647); Glycerol-3-phosphate dehydrogenase [NAD(P)+] (gpsA, P0A6S7); Phosphatidylglycerophosphatase A (pgpA, P18200); CDP-diacylglycerol--serine O-phosphatidyltransferase (pssA, P23830); Acyl carrier protein (acpP, P0A6A8); Glycerol-3-phosphate acyltransferase (plsB, P0A7A7); CDP-diacylglycerol--glycerol-3-phosphate 3-phosphatidyltransferase (pgsA, P0ABF8); cardiolipin synthase c (clsC, P75919); Phosphatidate cytidylyltransferase (cdsA, P0ABG1); Phosphatidylserine decarboxylase proenzyme (psd, P0A8K1); Phosphatidylglycerophosphatase B (pgpB, P0A924)

Metabolites:
CDP-DG(19:1(9Z)/18:1(9Z)); CL(16:1(9Z)/18:1(9Z)/18:1(9Z)/19:0cycv8c); Carbon dioxide; Coenzyme A; Cytidine monophosphate; Cytidine triphosphate; DG(19:1(9Z)/18:1(9Z)/0:0); Dihydroxyacetone phosphate; Ethanolamine; Glycerol 3-phosphate; Hydrogen Ion; L-Serine; LPA(18:1(9Z)/0:0); NADP; NADPH; Octadecenoyl-CoA (N-C18:1CoA); PE(16:1(9Z)/19:iso); PG(18:1(9Z)/18:1(9Z)); PGP(16:0/16:0); PGP(18:1(9Z)/18:1(9Z)); PS(16:0/18:0); PS(16:1(9Z)/19:iso); Phosphate; Pyrophosphate; Stearoyl-CoA; Water

Reactions:
1. Dihydroxyacetone phosphate + Hydrogen Ion + NADPH => NADP + Glycerol 3-phosphate; catalysed by glycerol-3-phosphate dehydrogenase (aerobic) (gpsA); EC 1.1.1.94
2. Acyl carrier protein (acpP) + Glycerol 3-phosphate => Acyl carrier protein (acpP) + LPA(18:1(9Z)/0:0); catalysed by Glycerol-3-phosphate acyltransferase (plsB)
3. LPA(18:1(9Z)/0:0) + Stearoyl-CoA => Coenzyme A + DG(19:1(9Z)/18:1(9Z)/0:0); catalysed by 1-acyl-sn-glycerol-3-phosphate acyltransferase (plsC)
4. Cytidine triphosphate + Hydrogen Ion + DG(19:1(9Z)/18:1(9Z)/0:0) => CDP-DG(19:1(9Z)/18:1(9Z)) + Pyrophosphate; catalysed by Phosphatidate cytidylyltransferase (cdsA)
5. CDP-DG(19:1(9Z)/18:1(9Z)) + L-Serine => Cytidine monophosphate + PS(16:0/18:0) + Hydrogen Ion; catalysed by CDP-diacylglycerol--serine O-phosphatidyltransferase (pssA)
6. CDP-DG(19:1(9Z)/18:1(9Z)) + Glycerol 3-phosphate => Cytidine monophosphate + PGP(16:0/16:0) + Hydrogen Ion; catalysed by CDP-diacylglycerol--glycerol-3-phosphate 3-phosphatidyltransferase (pgsA); EC 2.7.8.5
7. Acyl carrier protein (acpP) + LPA(18:1(9Z)/0:0) => Acyl carrier protein (acpP) + DG(19:1(9Z)/18:1(9Z)/0:0); catalysed by 1-acyl-sn-glycerol-3-phosphate acyltransferase (plsC)
8. Octadecenoyl-CoA (N-C18:1CoA) + Glycerol 3-phosphate => Coenzyme A + LPA(18:1(9Z)/0:0); catalysed by Glycerol-3-phosphate acyltransferase (plsB)
9. Water + PGP(18:1(9Z)/18:1(9Z)) => PG(18:1(9Z)/18:1(9Z)) + Phosphate; catalysed by phosphatidylglycerophosphatase (pgpB, pgpA)
10. Hydrogen Ion + PS(16:1(9Z)/19:iso) => Carbon dioxide + PE(16:1(9Z)/19:iso); catalysed by Phosphatidylserine decarboxylase proenzyme (psd); EC 4.1.1.65
11. PG(18:1(9Z)/18:1(9Z)) + PE(16:1(9Z)/19:iso) => Ethanolamine + CL(16:1(9Z)/18:1(9Z)/18:1(9Z)/19:0cycv8c); catalysed by cardiolipin synthase c (clsC)

Linked pathways:
glycolysis and pyruvate dehydrogenase (SMP00807)

References:
PMID 26443744, PMID 8041620, PMID 9278503, PMID 16738553, PMID 10074094, PMID 6251087, PMID 6997313, PMID 1557036, PMID 2995358, PMID 2002065, PMID 9205837, PMID 3042771, PMID 7610040, PMID 3003065, PMID 8195097, PMID 9097040, PMID 2846511, PMID 8940025